Pyruvate metabolism in Legionella lansingensis
Subsystem of 45067.5 (emmamglass/PATHGENN), a genome-scale metabolic model of Legionella lansingensis. It holds 10 reactions and 15 genes.
The model file names no subsystems; reactions are grouped by the subsystem or pathway that their identifiers have in BiGG, VMH, KEGG or MetaCyc, so a group may be only a fragment of its pathway.
The model names genes by KEGG entries, such as cnk:EG343_07860. These are probably homologs, not this organism's own genes.

reaction | equation | compartment | EC | gene rule | PMID
Glyoxalase Ii | H2O + (R)-S-Lactoylglutathione <-> GSH + D-Lactate + H+ | cytosol | 3.1.2.6 | llg:44548918_01001 | -
(R)-S-Lactoylglutathione methylglyoxal-lyase (isomerizing) | (R)-S-Lactoylglutathione <-> 2-Oxopropanal + GSH | cytosol | 4.4.1.5 | cnk:EG343_07860 or syl:AWQ21_09720 or cpor:BED41_12395 or fpn:ABE65_006955 or reh:H16_A2179 or nct:NMSP_0817 | -
L-Lactate Dehydrogenase (Ferricytochrome) | 2 Cytochrome c3+ + L-Lactate <-> 2 Cytochrome c2+ + Pyruvate + 2 H+ | cytosol | 1.1.2.3 | llg:44548918_01076 | -
NTP:pyruvate O2-phosphotransferase | NTP + Pyruvate <-> NDP + Phosphoenolpyruvate + H+ | cytosol | 2.7.1.40 | llg:44548918_00149 | -
ATP:pyruvate, water phosphotransferase | H2O + ATP + Pyruvate -> Phosphate + AMP + Phosphoenolpyruvate + 3 H+ | cytosol | 2.7.9.2 | llg:44548918_01714 | -
'malic' enzyme | NAD + L-Malate <-> NADH + CO2 + Pyruvate | cytosol | 1.1.1.38, 1.1.1.39 | llg:44548918_00987 or llg:44548918_01884 | -
Malate Dehydrogenase (Oxaloacetate Decarboxylating) (Nadp+) | NADP + L-Malate <-> NADPH + CO2 + Pyruvate | cytosol | 1.1.1.40 | llg:44548918_02348 | -
Acylphosphatase | H2O + Acetylphosphate -> Phosphate + Acetate + H+ | cytosol | 3.6.1.7 | llg:44548918_01120 | -
ATP:acetate adenylyltransferase | ATP + Acetate -> Acetyl adenylate + PPi | cytosol | 6.2.1.1 | llg:44548918_00132 | -
Acetyl Adenylate:Coa Acetyltransferase | CoA + Acetyl adenylate <-> AMP + Acetyl-CoA + H+ | cytosol | 6.2.1.1 | llg:44548918_00132 | -